A KEGG organism pathway
Organism: Paenibacillus sp. Cedars (Prokaryotes > Bacteria > Bacilli > Paenibacillus)
The steps and any description are KEGG's general ones. This genome's genes are matched to them by orthology.
Only part of this genome's gene assignments is listed here.

[Reactions]
Acetyl-CoA <=> Acetyl phosphate. Acetyl-CoA + Orthophosphate <=> CoA + Acetyl phosphate (R00230, EC 2.3.1.8). Catalysed by putative phosphotransacetylase: B9D94_10245.

This pathway is Carbon fixation pathways in prokaryotes - Paenibacillus sp. Cedars.
KEGG pathway pacu00720
Class: Metabolism > Energy metabolism

[Modules complete in this genome]
Phosphate acetyltransferase-acetate kinase pathway, acetyl-CoA => acetate (M00579)
